Aquifex_aeolicus_VF5_SEED_model (dengxiao01/model_contorl): Cell Envelope Biosynthesis
Organism: Aquifex aeolicus VF5
12 reactions and 10 genes.
The model file names no subsystems; reactions are grouped by the subsystem or pathway that their identifiers have in BiGG, VMH, KEGG or MetaCyc, so a group may be only a fragment of its pathway.

1. mnxr100288c3, EC 5.1.1.3
   D-glutamate <-> L-glutamate  (cytoplasm)
   Genes: peg.237

2. mnxr144996c3, EC 2.6.1.16
   alpha-D-glucosamine 6-phosphate + L-glutamate <-> beta-D-fructose 6-phosphate + L-glutamine  (cytoplasm)
   Genes: peg.223

3. mnxr133780c3, EC 4.2.1.46
   dTDP-alpha-D-glucose -> dTDP-4-dehydro-6-deoxy-alpha-D-glucose + H2O  (cytoplasm)

4. mnxr146516c3, EC 5.1.3.13
   dTDP-4-dehydro-beta-L-rhamnose <-> dTDP-4-dehydro-6-deoxy-alpha-D-glucose  (cytoplasm)

5. mnxr146520c3, EC 1.1.1.133
   dTDP-4-dehydro-beta-L-rhamnose + H(+) + NADPH <-> dTDP-beta-L-rhamnose + NADP(+)  (cytoplasm)

6. mnxr146653c3, EC 2.5.1.7
   UDP-N-acetyl-alpha-D-glucosamine + phosphoenolpyruvate <-> UDP-N-acetyl-3-O-(1-carboxyvinyl)-alpha-D-glucosamine + phosphate  (cytoplasm)
   Genes: peg.894

7. mnxr152004c3, EC 1.1.1.158, 1.3.1.98
   H(+) + UDP-N-acetyl-3-O-(1-carboxyvinyl)-alpha-D-glucosamine + NADPH -> UDP-N-acetyl-alpha-D-muramate + NADP(+)  (cytoplasm)
   Genes: peg.374 or peg.380

8. mnxr152000c3, EC 6.3.2.8
   L-alanine + UDP-N-acetyl-alpha-D-muramate + ATP -> H(+) + ADP + UDP-N-acetyl-alpha-D-muramoyl-L-alanine + phosphate  (cytoplasm)
   Genes: peg.952

9. mnxr152122c3, EC 1.1.1.22
   2 NADH + UDP-alpha-D-glucuronate + 3 H(+) <-> UDP-alpha-D-glucose + 2 NAD(+) + H2O  (cytoplasm)
   Genes: peg.17

10. mnxr188639c3, EC 5.4.2.10
   alpha-D-glucosamine 6-phosphate <-> alpha-D-glucosamine 1-phosphate  (cytoplasm)
   Genes: peg.366

11. mnxr190644c3, EC 6.3.2.4
   2 D-alanine + ATP -> D-alanyl-D-alanine + H(+) + ADP + phosphate  (cytoplasm)
   Genes: peg.381

12. mnxr195408c3, EC 3.1.3.25
   1D-myo-inositol 1-phosphate + H2O -> myo-inositol + phosphate  (cytoplasm)
   Genes: peg.1375

Genes: peg.237, peg.223, peg.894, peg.952, peg.374, peg.380, peg.17, peg.366, peg.381, peg.1375